One subsystem of The Consensus Genome-Scale Metabolic Model of Yeast (hongzhonglu/digital_cell_course), a genome-scale metabolic model of Saccharomyces cerevisiae S288C: 193 reactions and 83 genes.

1. ATPase, cytosolic, EC 3.6.1.5, 3.6.3.6
   ATP [cytoplasm] + H2O [cytoplasm] -> ADP [cytoplasm] + H+ [extracellular] + phosphate [cytoplasm]
   Genes: (PMP1 [YCR024C-A] and PMP2 [YEL017C-A] and PMA1 [YGL008C]) or (PMP1 [YCR024C-A] and PMP2 [YEL017C-A] and PMA2 [YPL036W]) or YND1 [YER005W]
   Evidence: PMID 10409709

2. (R,R)-butanediol transport
   (R,R)-2,3-butanediol [cytoplasm] <-> (R,R)-2,3-butanediol [extracellular]
   Evidence: PMID 10938079

3. 2-methylbutyl transport
   2-methylbutyl acetate [cytoplasm] -> 2-methylbutyl acetate [extracellular]
   Evidence: PMID 10653746

4. 5-formyltetrahydrofolic acid transport
   5-formyltetrahydrofolic acid [extracellular] <-> 5-formyltetrahydrofolic acid [cytoplasm]
   Evidence: PMID 8573145

5. acetic ester transport
   ethyl acetate [cytoplasm] -> ethyl acetate [extracellular]
   Evidence: PMID 10653746

6. adenine transport
   adenine [extracellular] + H+ [extracellular] -> adenine [cytoplasm] + H+ [cytoplasm]
   Genes: FCY2 [YER056C] or FCY21 [YER060W] or FCY22 [YER060W-A]

7. ammonia transport
   ammonium [extracellular] <-> ammonium [cytoplasm]
   Genes: ATO3 [YDR384C] or MEP1 [YGR121C] or MEP2 [YNL142W] or MEP3 [YPR138C]
   Evidence: PMID 12966084

8. biotin uptake
   biotin [extracellular] + H+ [extracellular] -> biotin [cytoplasm] + H+ [cytoplasm]
   Genes: VHT1 [YGR065C]

9. cytosine transport
   cytosine [extracellular] + H+ [extracellular] -> cytosine [cytoplasm] + H+ [cytoplasm]
   Genes: FCY2 [YER056C] or FCY21 [YER060W] or FCY22 [YER060W-A] or TPN1 [YGL186C]

10. D-fructose transport
   D-fructose [extracellular] -> D-fructose [cytoplasm]
   Genes: HXT15 [YDL245C] or HXT7 [YDR342C] or HXT6 [YDR343C] or HXT3 [YDR345C] or HXT13 [YEL069C] or HXT10 [YFL011W] or HXT4 [YHR092C] or HXT1 [YHR094C] or HXT5 [YHR096C] or HXT8 [YJL214W] or HXT9 [YJL219W] or HXT16 [YJR158W] or HXT2 [YMR011W] or HXT17 [YNR072W] or HXT11 [YOL156W]
   Note: equation curated (Issue #332)

11. D-mannose transport
   D-mannose [extracellular] + H+ [extracellular] -> D-mannose [cytoplasm] + H+ [cytoplasm]
   Genes: HXT15 [YDL245C] or HXT7 [YDR342C] or HXT1 [YHR094C] or HXT6 [YDR343C] or HXT3 [YDR345C] or HXT13 [YEL069C] or HXT10 [YFL011W] or HXT5 [YHR096C] or HXT8 [YJL214W] or HXT9 [YJL219W] or HXT16 [YJR158W] or HXT17 [YNR072W] or HXT11 [YOL156W]

12. folic acid transport
   folate [extracellular] <-> folate [cytoplasm]
   Evidence: PMID 15215118

13. glucose transport
   D-glucose [extracellular] -> D-glucose [cytoplasm]
   Genes: HXT15 [YDL245C] or MPH2 [YDL247W] or HXT7 [YDR342C] or HXT6 [YDR343C] or HXT3 [YDR345C] or STL1 [YDR536W] or HXT13 [YEL069C] or HXT10 [YFL011W] or HXT4 [YHR092C] or HXT1 [YHR094C] or HXT5 [YHR096C] or HXT8 [YJL214W] or HXT9 [YJL219W] or HXT16 [YJR158W] or MPH3 [YJR160C] or GAL2 [YLR081W] or HXT2 [YMR011W] or HXT17 [YNR072W] or HXT11 [YOL156W] or CIN10 [YDR387C]
   Evidence: PMID 10618490

14. glutathione transport
   glutathione [extracellular] -> glutathione [cytoplasm]
   Genes: OPT1 [YJL212C]
   Evidence: PMID 10788431

15. glycerol transport via channel
   glycerol [cytoplasm] -> glycerol [extracellular]
   Genes: AQY3 [YFL054C] or FPS1 [YLL043W]

16. glycine transport
   H+ [extracellular] + L-glycine [extracellular] <-> H+ [cytoplasm] + L-glycine [cytoplasm]
   Genes: AGP1 [YCL025C] or GAP1 [YKR039W] or TAT2 [YOL020W] or PUT4 [YOR348C] or DIP5 [YPL265W]
   Evidence: PMID 9573211

17. guanine transport
   guanine [extracellular] + H+ [extracellular] <-> guanine [cytoplasm] + H+ [cytoplasm]
   Genes: FCY2 [YER056C] or FCY21 [YER060W] or FCY22 [YER060W-A]

18. inositol transport
   H+ [extracellular] + myo-inositol [extracellular] -> H+ [cytoplasm] + myo-inositol [cytoplasm]
   Genes: ITR1 [YDR497C] or ITR2 [YOL103W]

19. iron (II) transport
   iron(2+) [extracellular] -> iron(2+) [cytoplasm]
   Genes: FET4 [YMR319C] or FET3 [YMR058W]
   Evidence: PMID 9115232

20. isoamyl acetate transport
   isoamyl acetate [cytoplasm] -> isoamyl acetate [extracellular]
   Evidence: PMID 10653746

21. isobutyl acetate transport
   isobutyl acetate [cytoplasm] -> isobutyl acetate [extracellular]
   Evidence: PMID 10653746

22. L-alanine transport
   H+ [extracellular] + L-alanine [extracellular] <-> H+ [cytoplasm] + L-alanine [cytoplasm]
   Genes: AGP1 [YCL025C] or GAP1 [YKR039W] or PUT4 [YOR348C] or DIP5 [YPL265W]
   Evidence: PMID 7495881, 9489675

23. L-asparagine transport
   H+ [extracellular] + L-asparagine [extracellular] <-> H+ [cytoplasm] + L-asparagine [cytoplasm]
   Genes: AGP1 [YCL025C] or GNP1 [YDR508C] or GAP1 [YKR039W] or DIP5 [YPL265W]
   Evidence: PMID 8660458

24. L-aspartate transport
   H+ [extracellular] + L-aspartate [extracellular] <-> H+ [cytoplasm] + L-aspartate [cytoplasm]
   Genes: AGP3 [YFL055W] or GAP1 [YKR039W] or DIP5 [YPL265W]

25. L-cystine transport
   H+ [extracellular] + L-cysteine [extracellular] <-> H+ [cytoplasm] + L-cysteine [cytoplasm]
   Genes: BAP2 [YBR068C] or TAT1 [YBR069C] or AGP1 [YCL025C] or BAP3 [YDR046C] or GNP1 [YDR508C] or GAP1 [YKR039W] or TAT2 [YOL020W]
   Evidence: PMID 9573211

26. L-glutamate transport
   H+ [extracellular] + L-glutamate [extracellular] <-> H+ [cytoplasm] + L-glutamate [cytoplasm]
   Genes: AGP1 [YCL025C] or AGP3 [YFL055W] or GAP1 [YKR039W] or DIP5 [YPL265W]

27. L-glutamine transport
   H+ [extracellular] + L-glutamine [extracellular] <-> H+ [cytoplasm] + L-glutamine [cytoplasm]
   Genes: AGP1 [YCL025C] or GNP1 [YDR508C] or GAP1 [YKR039W] or DIP5 [YPL265W]

28. L-histidine transport
   H+ [extracellular] + L-histidine [extracellular] <-> H+ [cytoplasm] + L-histidine [cytoplasm]
   Genes: TAT1 [YBR069C] or HIP1 [YGR191W] or GAP1 [YKR039W]

29. L-isoleucine transport
   H+ [extracellular] + L-isoleucine [extracellular] <-> H+ [cytoplasm] + L-isoleucine [cytoplasm]
   Genes: BAP2 [YBR068C] or TAT1 [YBR069C] or AGP1 [YCL025C] or BAP3 [YDR046C] or GAP1 [YKR039W]

30. L-leucine transport
   H+ [extracellular] + L-leucine [extracellular] <-> H+ [cytoplasm] + L-leucine [cytoplasm]
   Genes: BAP2 [YBR068C] or TAT1 [YBR069C] or AGP1 [YCL025C] or BAP3 [YDR046C] or GNP1 [YDR508C] or GAP1 [YKR039W]

31. L-lysine transport
   H+ [extracellular] + L-lysine [extracellular] <-> H+ [cytoplasm] + L-lysine [cytoplasm]
   Genes: GAP1 [YKR039W] or LYP1 [YNL268W]

32. L-methionine transport
   H+ [extracellular] + L-methionine [extracellular] <-> H+ [cytoplasm] + L-methionine [cytoplasm]
   Genes: BAP2 [YBR068C] or AGP1 [YCL025C] or BAP3 [YDR046C] or GNP1 [YDR508C] or MUP1 [YGR055W] or MUP3 [YHL036W] or GAP1 [YKR039W]

33. L-phenylalanine transport
   H+ [extracellular] + L-phenylalanine [extracellular] <-> H+ [cytoplasm] + L-phenylalanine [cytoplasm]
   Genes: BAP2 [YBR068C] or AGP1 [YCL025C] or BAP3 [YDR046C] or GAP1 [YKR039W] or TAT2 [YOL020W]

34. L-serine transport
   H+ [extracellular] + L-serine [extracellular] <-> H+ [cytoplasm] + L-serine [cytoplasm]
   Genes: AGP1 [YCL025C] or GNP1 [YDR508C] or AGP3 [YFL055W] or GAP1 [YKR039W] or DIP5 [YPL265W] or TMS1 [YDR105C]

35. L-threonine transport
   H+ [extracellular] + L-threonine [extracellular] <-> H+ [cytoplasm] + L-threonine [cytoplasm]
   Genes: AGP1 [YCL025C] or GNP1 [YDR508C] or GAP1 [YKR039W]
   Evidence: PMID 9489675

36. L-tryptophan transport
   H+ [extracellular] + L-tryptophan [extracellular] <-> H+ [cytoplasm] + L-tryptophan [cytoplasm]
   Genes: BAP2 [YBR068C] or TAT1 [YBR069C] or BAP3 [YDR046C] or GAP1 [YKR039W] or TAT2 [YOL020W]
   Evidence: PMID 9573211

37. L-tyrosine transport
   H+ [extracellular] + L-tyrosine [extracellular] <-> H+ [cytoplasm] + L-tyrosine [cytoplasm]
   Genes: BAP2 [YBR068C] or TAT1 [YBR069C] or AGP1 [YCL025C] or BAP3 [YDR046C] or GAP1 [YKR039W] or TAT2 [YOL020W]

38. L-valine transport
   H+ [extracellular] + L-valine [extracellular] <-> H+ [cytoplasm] + L-valine [cytoplasm]
   Genes: BAP2 [YBR068C] or TAT1 [YBR069C] or AGP1 [YCL025C] or BAP3 [YDR046C] or GAP1 [YKR039W]

39. nicotinate transport
   nicotinate [extracellular] <-> nicotinate [cytoplasm]
   Genes: TNA1 [YGR260W]
   Evidence: PMID 10869563

40. phenethyl acetate transport
   phenethyl acetate [cytoplasm] -> phenethyl acetate [extracellular]
   Evidence: PMID 10653746

41. phosphate transport
   H+ [extracellular] + phosphate [extracellular] <-> H+ [cytoplasm] + phosphate [cytoplasm]
   Genes: PHO89 [YBR296C] or PHO87 [YCR037C] or PHO90 [YJL198W] or PHO84 [YML123C] or PHO91 [YNR013C]

42. potassium transport
   H+ [extracellular] + potassium [extracellular] <-> H+ [cytoplasm] + potassium [cytoplasm]
   Genes: NHX1 [YDR456W] or TRK1 [YJL129C]
   Evidence: PMID 3043197

43. sodium proton antiporter
   H+ [extracellular] + sodium [cytoplasm] <-> H+ [cytoplasm] + sodium [extracellular]
   Genes: NHX1 [YDR456W] or NHA1 [YLR138W]

44. sulfate uniport
   sulphate [extracellular] -> sulphate [cytoplasm]
   Genes: SUL1 [YBR294W] or SUL2 [YLR092W]

45. taurine transport
   taurine [cytoplasm] <-> taurine [extracellular]
   Evidence: PMID 8293962

46. thiamine transport
   H+ [extracellular] + thiamine [extracellular] -> H+ [cytoplasm] + thiamine [cytoplasm]
   Genes: THI7 [YLR237W] or NRT1 [YOR071C] or THI72 [YOR192C]
   Note: MetaNetX ID curated (PR #220)

47. uridine transport
   H+ [extracellular] + uridine [extracellular] -> H+ [cytoplasm] + uridine [cytoplasm]
   Genes: FUI1 [YBL042C]
   Evidence: PMID 10827169

48. water diffusion
   H2O [extracellular] <-> H2O [cytoplasm]
   Genes: AQY2 [YLL052C] or AQY1 [YPR192W]
   Evidence: PMID 9765289

49. 2-isopropylmalate transport
   2-isopropylmalate [cytoplasm] <-> 2-isopropylmalate [extracellular]

50. 2-methyl-1-butanol transport
   2-methylbutanol [cytoplasm] <-> 2-methylbutanol [extracellular]

51. 2-methylbutanal transport
   2-methylbutanal [cytoplasm] <-> 2-methylbutanal [extracellular]

52. 2-methylpropanal transport
   isobutyraldehyde [cytoplasm] <-> isobutyraldehyde [extracellular]

53. 2-phenylethanol transport
   2-phenylethanol [extracellular] <-> 2-phenylethanol [cytoplasm]

54. 3-methyl-oxopentanoate trasport
   (S)-3-methyl-2-oxopentanoate [extracellular] <-> (S)-3-methyl-2-oxopentanoate [cytoplasm]

55. 3-methylbutanal transport
   3-methylbutanal [cytoplasm] <-> 3-methylbutanal [extracellular]
   Note: MetaNetX ID curated (PR #220)

56. 4-aminobenzoate transport
   4-aminobenzoate [cytoplasm] <-> 4-aminobenzoate [extracellular]

57. 7,8-diaminononanoate transport
   7,8-diaminononanoate [extracellular] <-> 7,8-diaminononanoate [cytoplasm]

58. acetaldehyde transport
   acetaldehyde [extracellular] <-> acetaldehyde [cytoplasm]

59. citrate transport
   citrate [extracellular] <-> citrate [cytoplasm]

60. CO2 transport
   carbon dioxide [cytoplasm] <-> carbon dioxide [extracellular]

61. D-glucosamine 6-phosphate uniport
   alpha-D-glucosamine 6-phosphate [extracellular] <-> alpha-D-glucosamine 6-phosphate [cytoplasm]

62. deoxyadenosine transport
   2'-deoxyadenosine [extracellular] -> 2'-deoxyadenosine [cytoplasm]

63. deoxycytidine transport
   deoxycytidine [extracellular] -> deoxycytidine [cytoplasm]

64. deoxyguanosine transport
   2'-deoxyguanosine [extracellular] -> 2'-deoxyguanosine [cytoplasm]

65. deoxyinosine transport
   2'-deoxyinosine [extracellular] -> 2'-deoxyinosine [cytoplasm]

66. deoxyuridine transport
   2'-deoxyuridine [extracellular] -> 2'-deoxyuridine [cytoplasm]
   Genes: FUI1 [YBL042C]

67. dTTP uniport
   dTTP [extracellular] <-> dTTP [cytoplasm]

68. ethanol transport
   ethanol [cytoplasm] <-> ethanol [extracellular]

69. myristate (n-C14:0) transport
   myristate [extracellular] <-> myristate [cytoplasm]

70. formate transport
   fumarate [extracellular] <-> fumarate [cytoplasm]

71. glycoaldehyde transport
   glycolaldehyde [extracellular] <-> glycolaldehyde [cytoplasm]

72. guanosine transport
   guanosine [extracellular] -> guanosine [cytoplasm]

73. H+ diffusion
   H+ [extracellular] -> H+ [cytoplasm]

74. hypoxanthine transport
   hypoxanthine [extracellular] <-> hypoxanthine [cytoplasm]

75. indole-3-acetaldehyde transport
   indol-3-ylacetaldehyde [cytoplasm] <-> indol-3-ylacetaldehyde [extracellular]

76. inosine transport
   inosine [extracellular] -> inosine [cytoplasm]

77. isoamyl alcohol transport
   isoamylol [cytoplasm] <-> isoamylol [extracellular]

78. isobutyl alcohol transport
   isobutanol [cytoplasm] <-> isobutanol [extracellular]

79. L-arabinitol transport
   L-arabinitol [extracellular] <-> L-arabinitol [cytoplasm]

80. L-homoserine transport
   L-homoserine [extracellular] <-> L-homoserine [cytoplasm]

81. L-malate transport
   (S)-malate [extracellular] <-> (S)-malate [cytoplasm]

82. alpha-ketoglutarate/malate transporter
   (S)-malate [extracellular] + 2-oxoglutarate [cytoplasm] <-> (S)-malate [cytoplasm] + 2-oxoglutarate [extracellular]

83. 2-oxoglutarate transport
   2-oxoglutarate [extracellular] <-> 2-oxoglutarate [cytoplasm]

84. L-sorbose transport
   L-sorbose [extracellular] <-> L-sorbose [cytoplasm]
   Genes: HXT15 [YDL245C] or HXT7 [YDR342C] or HXT6 [YDR343C] or HXT3 [YDR345C] or HXT13 [YEL069C] or HXT10 [YFL011W] or HXT4 [YHR092C] or HXT5 [YHR096C] or HXT8 [YJL214W] or HXT9 [YJL219W] or HXT16 [YJR158W] or HXT17 [YNR072W] or HXT11 [YOL156W]

85. NMN transport
   NMN [extracellular] -> NMN [cytoplasm]

86. O2 transport
   oxygen [extracellular] <-> oxygen [cytoplasm]

87. oxaloacetate transport
   oxaloacetate [cytoplasm] <-> oxaloacetate [extracellular]

88. oxidized glutathione uniport
   glutathione disulfide [extracellular] -> glutathione disulfide [cytoplasm]
   Genes: OPT1 [YJL212C]

89. PAP uniport
   adenosine 3',5'-bismonophosphate [extracellular] <-> adenosine 3',5'-bismonophosphate [cytoplasm]

90. phenylacetaldehyde transport
   phenylacetaldehyde [cytoplasm] <-> phenylacetaldehyde [extracellular]

91. succinate transport
   succinate [extracellular] <-> succinate [cytoplasm]

92. thymidine transport
   thymidine [extracellular] <-> thymidine [cytoplasm]

93. tryptophol transport
   tryptophol [cytoplasm] <-> tryptophol [extracellular]

94. xanthine transport
   9H-xanthine [extracellular] <-> 9H-xanthine [cytoplasm]

95. xanthosine transport
   xanthosine [extracellular] -> xanthosine [cytoplasm]

96. xylitol transport
   xylitol [extracellular] <-> xylitol [cytoplasm]
   Genes: HXT15 [YDL245C] or FPS1 [YLL043W]

97. 14-demethyllanosterol transport
   14-demethyllanosterol [extracellular] <-> 14-demethyllanosterol [cytoplasm]

98. ergosta-5,7,22,24(28)-tetraen-3beta-ol transport
   ergosta-5,7,22,24(28)-tetraen-3beta-ol [extracellular] <-> ergosta-5,7,22,24(28)-tetraen-3beta-ol [cytoplasm]

99. octanoate (n-C8:0) transport
   octanoate [extracellular] <-> octanoate [cytoplasm]

100. decanoate (n-C10:0) transport
   decanoate [extracellular] <-> decanoate [cytoplasm]

101. P-type cation-transporting ATPase (EC 3.6.3.3) (Cadmium resistance protein 2) (Cadmium-translocating P-type ATPase) (Cd(2+)-exporting ATPase)
   ATP [cytoplasm] + H2O [cytoplasm] + cadmium(2+) [cytoplasm] -> ADP [cytoplasm] + H+ [cytoplasm] + phosphate [cytoplasm] + cadmium(2+) [extracellular]
   Genes: PCA1 [YBR295W]
   Note: added after new annotation (PR #142)

102. Sodium transport ATPase 5 (EC 3.6.3.7)
   ATP [cytoplasm] + H2O [cytoplasm] + sodium [cytoplasm] -> ADP [cytoplasm] + H+ [cytoplasm] + phosphate [cytoplasm] + sodium [extracellular]
   Genes: ENA5 [YDR038C] or ENA2 [YDR039C] or ENA1 [YDR040C]
   Note: added after new annotation (PR #142)

103. glycerol 2-phosphate(2-) transport
   glycerol 2-phosphate(2-) [extracellular] <-> glycerol 2-phosphate(2-) [cytoplasm]
   Note: added after the Biolog update (PR #149); bigg:GLYC2Ptex;glycerol 2-phosphate(2-)_P Source | MetaNetX ID curated (PR #220)

104. L-Threonine phosphate transport in via proton symport
   H+ [extracellular] + O-phospho-L-threonine [extracellular] <-> H+ [cytoplasm] + O-phospho-L-threonine [cytoplasm]
   Note: added after the Biolog update (PR #149); seed:rxn11407;O-phospho-L-threonine_P Source

105. Guanosine transport via proton symport
   H+ [extracellular] + guanosine 2'-monophosphate [extracellular] <-> H+ [cytoplasm] + guanosine 2'-monophosphate [cytoplasm]
   Note: added after the Biolog update (PR #149); guanosine 2'-monophosphate_P Source

106. Guanosine transport via proton symport(for 3'-GMP)
   H+ [extracellular] + 3'-GMP [extracellular] <-> H+ [cytoplasm] + 3'-GMP [cytoplasm]
   Note: added after the Biolog update (PR #149); 3'-GMP_P Source

107. 2-Phosphoglycolate transport in/out via proton symport
   H+ [extracellular] + 2-phosphoglycolate [extracellular] <-> H+ [cytoplasm] + 2-phosphoglycolate [cytoplasm]
   Note: added after the Biolog update (PR #149); seed:rxn05473;2-phosphoglycolate_P Source

108. cysteamine S-phosphate transport via proton symport
   cysteamine S-phosphate [extracellular] <-> cysteamine S-phosphate [cytoplasm]
   Note: added after the Biolog update (PR #149); cysteamine S-phosphate_P Source

109. 2-aminobutyrate transport
   H+ [extracellular] + 2-aminobutanoate [extracellular] <-> H+ [cytoplasm] + 2-aminobutanoate [cytoplasm]
   Note: added after the Biolog update (PR #149); 2-aminobutanoate_N Source

110. Uridine 2'-phosphate transport in via proton symport
   H+ [extracellular] + uridine 2'-phosphate [extracellular] <-> H+ [cytoplasm] + uridine 2'-phosphate [cytoplasm]
   Note: added after the Biolog update (PR #149); seed:rxn11403;uridine 2'-phosphate_P Source

111. 3'-UMP transport in via proton symport
   H+ [extracellular] + 3'-UMP [extracellular] <-> H+ [cytoplasm] + 3'-UMP [cytoplasm]
   Note: added after the Biolog update (PR #149); seed:rxn05480;3'-UMP_P Source

112. N-phosphocreatine transport
   H+ [extracellular] + N-phosphocreatine [extracellular] <-> H+ [cytoplasm] + N-phosphocreatine [cytoplasm]
   Note: added after the Biolog update (PR #149); N-phosphocreatine_P Source

113. creatinine transport
   H+ [extracellular] + creatinine [extracellular] <-> H+ [cytoplasm] + creatinine [cytoplasm]
   Note: added after the Biolog update (PR #149); N-phosphocreatine_P Source

114. L-arginine phosphate transport in/out via proton symport
   H+ [extracellular] + N(omega)-phospho-L-arginine [extracellular] <-> H+ [cytoplasm] + N(omega)-phospho-L-arginine [cytoplasm]
   Note: added after the Biolog update (PR #149); seed:rxn05502;N(omega)-phospho-L-arginine_P Source

115. Tripolyphosphate transport in via proton symport
   H+ [extracellular] + triphosphate [extracellular] <-> H+ [cytoplasm] + triphosphate [cytoplasm]
   Note: added after the Biolog update (PR #149); seed:rxn05717;triphosphate_P Source

116. Cytidine- 2'- Monophosphate transport in via proton symport
   H+ [extracellular] + cytidine 2'-phosphate [extracellular] <-> H+ [cytoplasm] + cytidine 2'-phosphate [cytoplasm]
   Note: added after the Biolog update (PR #149); seed:rxn05724;cytidine 2'-phosphate_P Source

117. 2',3'-Cyclic UMP transport in via proton symport
   H+ [extracellular] + 2',3'-cyclic UMP [extracellular] <-> H+ [cytoplasm] + 2',3'-cyclic UMP [cytoplasm]
   Note: added after the Biolog update (PR #149); seed:rxn11402;2',3'-cyclic UMP_P Source

118. 3-Sulfino-L-alanine transport via proton antiport
   H+ [extracellular] + 3-sulfino-L-alanine [extracellular] <-> H+ [cytoplasm] + 3-sulfino-L-alanine [cytoplasm]
   Note: added after the Biolog update (PR #149); seed:rxn12567;3-sulfino-L-alanine_S Source

119. 3AMP transport via diffusion (extracellular to periplasm)
   3'-AMP [extracellular] <-> 3'-AMP [cytoplasm]
   Note: added after the Biolog update (PR #149); seed:rxn07973;3'-AMP_P Source

120. Palatinose transport in via proton symport
   H+ [extracellular] + 6-O-alpha-D-glucopyranosyl-D-fructofuranose [extracellular] <-> H+ [cytoplasm] + 6-O-alpha-D-glucopyranosyl-D-fructofuranose [cytoplasm]
   Note: added after the Biolog update (PR #149); seed:rxn05629;6-O-alpha-D-glucopyranosyl-D-fructofuranose_C Source

121. Acetylcysteine transport via proton symport
   H+ [extracellular] + N-acetyl-L-cysteine [extracellular] <-> H+ [cytoplasm] + N-acetyl-L-cysteine [cytoplasm]
   Note: added after the Biolog update (PR #149); seed:rxn12528;N-acetyl-L-cysteine_S Source

122. etrathionate transport via diffusion
   tetrathionate [extracellular] <-> tetrathionate [cytoplasm]
   Note: added after the Biolog update (PR #149); bigg:TETtex;tetrathionate_S Source

123. 5-Dehydro-D-gluconate transport via proton symport
   H+ [extracellular] + 5-dehydro-D-gluconate [extracellular] <-> H+ [cytoplasm] + 5-dehydro-D-gluconate [cytoplasm]
   Note: added after the Biolog update (PR #149); rhea:28819;5-dehydro-D-gluconate_C Source

124. 2',3'-Cyclic CMP transport in via proton symport
   H+ [extracellular] + 2',3'-cyclic CMP [extracellular] <-> H+ [cytoplasm] + 2',3'-cyclic CMP [cytoplasm]
   Note: added after the Biolog update (PR #149); seed:rxn11401;2',3'-cyclic CMP_P Source

125. Methanol diffusion
   methanol [cytoplasm] -> methanol [extracellular]
   Note: added after the Biolog update (PR #149); rhea:34871;methyl alpha-D-glucopyranoside_C Source

126. alpha-Methyl-D-glucoside transport via proton symport
   H+ [extracellular] + methyl alpha-D-glucopyranoside [extracellular] <-> H+ [cytoplasm] + methyl alpha-D-glucopyranoside [cytoplasm]
   Note: added after the Biolog update (PR #149); seed:rxn12524;methyl alpha-D-glucopyranoside_C Source | MetaNetX ID curated (PR #220)

127. D-tagatose uptake via diffusion
   D-tagatose [extracellular] <-> D-tagatose [cytoplasm]
   Genes: HXT15 [YDL245C] or HXT7 [YDR342C] or HXT6 [YDR343C] or HXT3 [YDR345C] or HXT13 [YEL069C] or HXT10 [YFL011W] or HXT4 [YHR092C] or HXT1 [YHR094C] or HXT5 [YHR096C] or HXT8 [YJL214W] or HXT9 [YJL219W] or HXT16 [YJR158W] or HXT2 [YMR011W] or HXT17 [YNR072W] or HXT11 [YOL156W]
   Note: added after the Biolog update (PR #149); D-tagatose_C Source

128. glycerol 1-phosphate transport
   glycerol 1-phosphate [extracellular] <-> glycerol 1-phosphate [cytoplasm]
   Note: added after the Biolog update (PR #149); glycerol 1-phosphate_P Source

129. D-O-Phosphoserine transport in/out via proton symport
   H+ [extracellular] + O-phosphonatooxy-D-serine(2-) [extracellular] <-> H+ [cytoplasm] + O-phosphonatooxy-D-serine(2-) [cytoplasm]
   Note: added after the Biolog update (PR #149); seed:rxn05639;O-phosphonatooxy-D-serine(2-)_P Source

130. L-Cysteate transport via proton symport
   H+ [extracellular] + L-cysteate [extracellular] <-> H+ [cytoplasm] + L-cysteate [cytoplasm]
   Note: added after the Biolog update (PR #149); seed:rxn12602;L-cysteate_S Source

131. 2-Hydroxyethanesulfonate transport via proton symport
   H+ [extracellular] + 2-hydroxyethane-1-sulfonate [extracellular] <-> H+ [cytoplasm] + 2-hydroxyethane-1-sulfonate [cytoplasm]
   Note: added after the Biolog update (PR #149); seed:rxn12535;2-hydroxyethane-1-sulfonate_S Source

132. 3-Oxalomalate transport via proton symport
   H+ [extracellular] + 3-oxalomalate(3-) [extracellular] <-> H+ [cytoplasm] + 3-oxalomalate(3-) [cytoplasm]
   Note: added after the Biolog update (PR #149); seed:rxn12545;3-oxalomalate(3-)_C Source

133. N-Acetylmethionine transport via proton symport
   H+ [extracellular] + N(alpha)-acetyl-L-methionine [extracellular] <-> H+ [cytoplasm] + N(alpha)-acetyl-L-methionine [cytoplasm]
   Note: added after the Biolog update (PR #149); seed:rxn12570;N(alpha)-acetyl-L-methionine_S Source

134. Phosphotyrosine transport via proton symport
   H+ [extracellular] + O(4)-phospho-L-tyrosine [extracellular] <-> H+ [cytoplasm] + O(4)-phospho-L-tyrosine [cytoplasm]
   Note: added after the Biolog update (PR #149); seed:rxn12580;O(4)-phospho-L-tyrosine_P Source

135. thymidine 3-monophosphate transport
   thymidine 3'-monophosphate [extracellular] <-> thymidine 3'-monophosphate [cytoplasm]
   Note: added after the Biolog update (PR #149); thymidine 3'-monophosphate_P Source

136. thymidine 5-monophosphate transport
   thymidine 5'-monophosphate [extracellular] <-> thymidine 5'-monophosphate [cytoplasm]
   Note: added after the Biolog update (PR #149); thymidine 5'-monophosphate_P Source

137. 23cGMP transport via diffusion (extracellular to periplasm)
   2',3'-cyclic GMP [extracellular] <-> 2',3'-cyclic GMP [cytoplasm]
   Note: added after the Biolog update (PR #149); seed:rxn07927;2',3'-cyclic GMP_P Source

138. D-Glycerate 2-phosphate transport in/out via proton symport
   H+ [extracellular] + 2-phospho-D-glyceric acid [extracellular] <-> 2-phospho-D-glyceric acid [cytoplasm] + H+ [cytoplasm]
   Note: added after the Biolog update (PR #149); seed:rxn05474;2-phospho-D-glyceric acid_P Source

139. 3-Phospho-D-glycerate transport in/out via proton symport
   H+ [extracellular] + 3-phosphonato-D-glycerate(3-) [extracellular] <-> 3-phosphonato-D-glycerate(3-) [cytoplasm] + H+ [cytoplasm]
   Note: added after the Biolog update (PR #149); seed:rxn05479;3-phosphonato-D-glycerate(3-)_P Source

140. D-glucose 1-phosphate transport via diffusion
   D-glucose 1-phosphate [extracellular] <-> D-glucose 1-phosphate [cytoplasm]
   Note: added after the Biolog update (PR #149); seed:rxn08545;D-glucose 1-phosphate_P Source

141. carbamoyl phosphate nuclear transport via diffusion
   carbamoyl phosphate [extracellular] <-> carbamoyl phosphate [cytoplasm]
   Note: added after the Biolog update (PR #149); seed:rxn09823;carbamoyl phosphate_P Source

142. O-Phospho-L-serine transport in via proton symport
   H+ [extracellular] + 3-phospho-serine [extracellular] <-> 3-phospho-serine [cytoplasm] + H+ [cytoplasm]
   Note: added after the Biolog update (PR #149); seed:rxn05640;3-phospho-serine_P Source

143. GMP transport via proton symport
   H+ [extracellular] + GMP [extracellular] <-> GMP [cytoplasm] + H+ [cytoplasm]
   Note: added after the Biolog update (PR #149); seed:rxn05471;GMP_P Source

144. myo-inositol phosphate transport via diffusion (extracellular to periplasm)
   myo-inositol hexakisphosphate [extracellular] <-> myo-inositol hexakisphosphate [cytoplasm]
   Note: added after the Biolog update (PR #149); seed:rxn08925;myo-inositol hexakisphosphate_P Source

145. D-glucose 6-phosphate transport
   D-glucose 6-phosphate [extracellular] <-> D-glucose 6-phosphate [cytoplasm]
   Note: added after the Biolog update (PR #149); bigg:G6Ptex;D-glucose 6-phosphate_P Source | MetaNetX ID curated (PR #220)

146. UMP transport
   UMP [extracellular] <-> UMP [cytoplasm]
   Note: added after the Biolog update (PR #149); rhea:27926;UMP_P Source

147. Phosphoenolpyruvate transport in via proton symport
   H+ [extracellular] + phosphoenolpyruvate [extracellular] <-> H+ [cytoplasm] + phosphoenolpyruvate [cytoplasm]
   Note: added after the Biolog update (PR #149); seed:rxn05630;phosphoenolpyruvate_P Source

148. Mannose 6-phosphate transport via diffusion (extracellular to periplasm)
   D-mannose 6-phosphate [extracellular] <-> D-mannose 6-phosphate [cytoplasm]
   Note: added after the Biolog update (PR #149); seed:rxn08880;D-mannose 6-phosphate_P Source

149. O-Phosphoryl-Ethanolamine transport in via proton symport
   H+ [extracellular] + O-phosphoethanolamine [extracellular] <-> H+ [cytoplasm] + O-phosphoethanolamine [cytoplasm]
   Genes: DNF2 [YDR093W]
   Note: added after the Biolog update (PR #149); seed:rxn05716;O-phosphoethanolamine_P Source

150. 6-Phospho-D-gluconate transport in/out via proton symport
   H+ [extracellular] + 6-phospho-D-gluconate [extracellular] <-> 6-phospho-D-gluconate [cytoplasm] + H+ [cytoplasm]
   Note: added after the Biolog update (PR #149); seed:rxn05482;6-phospho-D-gluconate_P Source

151. MAN1P transport in/out via proton symport
   H+ [extracellular] + D-mannose 1-phosphate [extracellular] <-> D-mannose 1-phosphate [cytoplasm] + H+ [cytoplasm]
   Note: added after the Biolog update (PR #149); seed:rxn05609;D-mannose 1-phosphate_P Source

152. Pyrophosphate transport in via proton symport
   2 H+ [extracellular] + diphosphate [extracellular] <-> diphosphate [cytoplasm] + 2 H+ [cytoplasm]
   Note: added after the Biolog update (PR #149); seed:rxn11395;diphosphate_P Source

153. Choline phosphate intracellular transport
   choline phosphate [extracellular] <-> choline phosphate [cytoplasm]
   Note: added after the Biolog update (PR #149); choline phosphate_P Source

154. thiosulfate transport
   thiosulfate [extracellular] <-> thiosulfate [cytoplasm]
   Note: added after the Biolog update (PR #149); rhea:32807;thiosulfate_S Source

155. AMP transport in/out via proton symport
   H+ [extracellular] + AMP [extracellular] <-> AMP [cytoplasm] + H+ [cytoplasm]
   Note: added after the Biolog update (PR #149); seed:rxn05497;AMP_P Source

156. 23cAMP transport via diffusion (extracellular to periplasm)
   2',3'-cyclic AMP [extracellular] <-> 2',3'-cyclic AMP [cytoplasm]
   Note: added after the Biolog update (PR #149); seed:rxn07925;2',3'-cyclic AMP_P Source

157. Adenosine- 2'-Monophosphate transport in via proton symport
   H+ [extracellular] + adenosine 2'-phosphate [extracellular] <-> adenosine 2'-phosphate [cytoplasm] + H+ [cytoplasm]
   Note: added after the Biolog update (PR #149); seed:rxn05721;CMP_P Source

158. CMP transport in/out via proton symport
   H+ [extracellular] + CMP [extracellular] <-> CMP [cytoplasm] + H+ [cytoplasm]
   Note: added after the Biolog update (PR #149); seed:rxn05525;CMP_P Source

159. D-glucosamine transport via diffusion (extracellular to periplasm)
   D-Glucosamine [extracellular] <-> D-Glucosamine [cytoplasm]
   Note: added after the Biolog update (PR #149); seed:rxn08593;D-Glucosamine_C Source

160. Dihydroxyacetone transport via facilitated diffusion
   glycerone [extracellular] <-> glycerone [cytoplasm]
   Note: added after the Biolog update (PR #149); seed:rxn05532;glycerone_C Source

161. N-acetyl-L-glutamate transport
   N-acetyl-L-glutamate [extracellular] <-> N-acetyl-L-glutamate [cytoplasm]
   Note: added after the Biolog update (PR #149); N-acetyl-L-glutamate_N Source

162. Lipoamide transport via proton symport
   H+ [extracellular] + lipoamide [extracellular] <-> H+ [cytoplasm] + lipoamide [cytoplasm]
   Note: added after the Biolog update (PR #149); seed:rxn12577;lipoamide_S Source

163. L-methionine S-oxide transport via diffusion (extracellular)
   L-Methionine S-oxide [extracellular] <-> L-Methionine S-oxide [cytoplasm]
   Note: added after the Biolog update (PR #149); seed:rxn08915;L-Methionine S-oxide_S Source

164. Cysteamine transport via proton antiport
   H+ [extracellular] + cysteamine [extracellular] <-> H+ [cytoplasm] + cysteamine [cytoplasm]
   Note: added after the Biolog update (PR #149); seed:rxn12622;cysteamine S-phosphate_P Source

165. Ca(2+) transport
   H+ [extracellular] + Ca(2+) [extracellular] <-> H+ [cytoplasm] + Ca(2+) [cytoplasm]
   Genes: SMF1 [YOL122C]
   Note: added for BiomassUpdate (PR #174)

166. chloride transport
   chloride [extracellular] <-> chloride [cytoplasm]
   Genes: BOR1 [YNL275W]
   Note: added for BiomassUpdate (PR #174)

167. Cu2(+) transport
   H+ [extracellular] + Cu2(+) [extracellular] <-> H+ [cytoplasm] + Cu2(+) [cytoplasm]
   Genes: SMF1 [YOL122C]
   Note: added for BiomassUpdate (PR #174)

168. Mn(2+) transport
   H+ [extracellular] + Mn(2+) [extracellular] <-> H+ [cytoplasm] + Mn(2+) [cytoplasm]
   Genes: ALR1 [YOL130W]
   Note: added for BiomassUpdate (PR #174)

169. Zn(2+) transport
   H+ [extracellular] + Zn(2+) [extracellular] <-> H+ [cytoplasm] + Zn(2+) [cytoplasm]
   Genes: ZRT1 [YGL255W] or ZRT2 [YLR130C]
   Note: added for BiomassUpdate (PR #174)

170. Mg(2+) transport
   H+ [extracellular] + Mg(2+) [extracellular] <-> H+ [cytoplasm] + Mg(2+) [cytoplasm]
   Genes: HIP1 [YGR191W] or ALR1 [YOL130W]
   Note: added for BiomassUpdate (PR #174)

171. ethyl hexanoate transport
   ethyl hexanoate [cytoplasm] <-> ethyl hexanoate [extracellular]
   Note: added for FA ester pathways (PR #190)

172. ethyl octanoate transport
   ethyl octanoate [cytoplasm] <-> ethyl octanoate [extracellular]
   Note: added for FA ester pathways (PR #190)

173. ethyl butanoate transport
   ethyl butanoate [cytoplasm] <-> ethyl butanoate [extracellular]
   Note: added for FA ester pathways (PR #190)

174. hexyl acetate transport
   hexyl acetate [cytoplasm] -> hexyl acetate [extracellular]
   Note: added for FA ester pathways (PR #190)

175. ethyl decanoate transport
   ethyl decanoate [cytoplasm] -> ethyl decanoate [extracellular]
   Note: added for FA ester pathways (PR #190)

176. propanal transport, cytosol
   propanal [cytoplasm] <-> propanal [extracellular]
   Note: added for FA ester pathways (PR #190)

177. 1-propyl alcohol transport, cytosol
   propanol [cytoplasm] <-> propanol [extracellular]
   Note: added for FA ester pathways (PR #190)

178. methional transport, cytosol
   methional [cytoplasm] <-> methional [extracellular]
   Note: added for FA ester pathways (PR #190)

179. methionol transport, cytosol
   methionol [cytoplasm] <-> methionol [extracellular]
   Note: added for FA ester pathways (PR #190)

180. (4-hydroxyphenyl)acetaldehyde transport, cytosol
   (4-hydroxyphenyl)acetaldehyde [cytoplasm] <-> (4-hydroxyphenyl)acetaldehyde [extracellular]
   Note: added for FA ester pathways (PR #190)

181. tyrosol transport, cytosol
   tyrosol [cytoplasm] <-> tyrosol [extracellular]
   Note: added for FA ester pathways (PR #190)

182. tyrosyl acetate transport
   tyrosyl acetate [cytoplasm] -> tyrosyl acetate [extracellular]
   Note: added for FA ester pathways (PR #190)

183. methionyl acetate transport
   methionyl acetate [cytoplasm] -> methionyl acetate [extracellular]
   Note: added for FA ester pathways (PR #190)

184. propyl acetate transport
   propyl acetate [cytoplasm] -> propyl acetate [extracellular]
   Note: added for FA ester pathways (PR #190)

185. ethyl-(2S)-lactate transport
   ethyl (2S)-lactate [cytoplasm] <-> ethyl (2S)-lactate [extracellular]
   Note: Volatile esters and polyphosphate curation (PR #337)

186. ethyl-(2R)-lactate transport
   ethyl (2R)-lactate [cytoplasm] <-> ethyl (2R)-lactate [extracellular]
   Note: Volatile esters and polyphosphate curation (PR #337)

187. diethyl-succinate transport
   diethyl succinate [cytoplasm] <-> diethyl succinate [extracellular]
   Note: Volatile esters and polyphosphate curation (PR #337)

188. monoethyl-succinate transport
   monoethyl succinate [cytoplasm] <-> monoethyl succinate [extracellular]
   Note: Volatile esters and polyphosphate curation (PR #337)

189. ethyl-benzoate transport
   ethyl benzoate [cytoplasm] <-> ethyl benzoate [extracellular]
   Note: Volatile esters and polyphosphate curation (PR #337)

190. ethyl-pyruvate transport
   ethyl pyruvate [cytoplasm] <-> ethyl pyruvate [extracellular]
   Note: Volatile esters and polyphosphate curation (PR #337)

191. benzyl-acetate transport
   benzyl acetate [cytoplasm] <-> benzyl acetate [extracellular]
   Note: Volatile esters and polyphosphate curation (PR #337)

192. ethyl-isobutyrate transport
   ethyl isobutyrate [cytoplasm] <-> ethyl isobutyrate [extracellular]
   Note: Volatile esters and polyphosphate curation (PR #337)

193. ethyl-2-methylbutyrate transport
   ethyl 2-methylbutyrate [cytoplasm] <-> ethyl 2-methylbutyrate [extracellular]
   Note: Volatile esters and polyphosphate curation (PR #337)

Subsystem: Transport [c, e]